One subsystem of bin1 (pavan-kumar-s/community_modelling), a genome-scale metabolic model of an organism or community that the file does not name: 23 reactions and 9 genes.

reaction | equation | compartment | EC | gene rule | PMID
D-Glucose-1-phosphate phosphohydrolase | H2O + Glucose-1-phosphate -> Phosphate + D-Glucose | cytosol | 3.1.3.10 | NODE_35_65908_65312 | -
ATP:D-glucose 6-phosphotransferase | D-Glucose + ATP -> H+ + ADP + D-glucose-6-phosphate | cytosol | 2.7.1.1, 2.7.1.2 | NODE_1_1130575_1129706 or NODE_11_149116_148235 or NODE_3_117934_118839 | -
alpha-D-Glucose 1-phosphate 1,6-phosphomutase | Glucose-1-phosphate <-> D-glucose-6-phosphate | cytosol | 5.4.2.2, 2.7.5.1 | NODE_1_293277_294629 | -
D-glucose:ubiquinone oxidoreductase | D-Glucose + Q -> Gluconolactone + QH2 | cytosol | 1.1.5.2 | NODE_1_861858_859549 or NODE_1_1416686_1414371 or NODE_5_306712_304325 | -
D-Glucono-1,5-lactone lactonohydrolase | H2O + Gluconolactone -> H+ + GLCN | cytosol | 3.1.1.17 | - | -
D-Ribose 1,5-phosphomutase | Ribose 1-phosphate <-> ribose-5-phosphate | cytosol | 5.4.2.7, 2.7.5.6 | NODE_1_293277_294629 or NODE_5_105363_106583 | -
L-Arabinono-1,5-lactone lactonohydrolase | H2O + L-Arabinono-1,5-lactone -> H+ + L-Arabinonate | cytosol | 3.1.1.17 | - | -
L-Gulono-1,4-lactone lactonohydrolase | H2O + L-Gulonolactone <-> H+ + Gulonate | cytosol | 3.1.1.17 | - | -
alpha-D-Hexose 1-phosphate 1,6-phosphomutase | alpha-D-Hexose 1-phosphate <-> alpha-D-Hexose 6-phosphate | cytosol | 5.4.2.2, 2.7.5.1 | NODE_1_293277_294629 | -
epsilon-Caprolactone lactonohydrolase | H2O + 2-Oxepanone -> H+ + 6-Hydroxyhexanoate | cytosol | 3.1.1.17 | - | -
L-Dehydroascorbate lactonohydrolase | H2O + Dehydroascorbate -> 2,3-Dioxo-L-gulonate | cytosol | 3.1.1.17 | - | -
N-acetyl-D-galactosamine 1-phosphatase (periplasm) | H2O + N-Acetyl-D-galactosamine 1-phosphate -> Phosphate + H+ + N-Acetyl-D-chondrosamine | cytosol | 3.1.3.10 | NODE_35_65908_65312 | -
N-acetyl-D-glucosamine 1-phosphatase (periplasm) | H2O + N-Acetyl-D-glucosamine1-phosphate -> Phosphate + N-Acetyl-D-glucosamine | cytosol | 3.1.3.10 | NODE_35_65908_65312 | -
D-galactose 1-phosphatase | H2O + D-Galactose 1-phosphate -> Phosphate + Galactose | cytosol | 3.1.3.10 | NODE_35_65908_65312 | -
alpha-D-glucose 1,6-phosphomutase | Glucose-1-phosphate <-> beta-D-Glucose 6-phosphate | cytosol | 5.4.2.2, 2.7.5.1 | NODE_1_293277_294629 | -
D-Glucose-1-phosphate phosphohydrolase | H2O + Glucose-1-phosphate -> Phosphate + beta-D-Glucose | cytosol | 3.1.3.10 | NODE_35_65908_65312 | -
ATP:beta-D-glucose 6-phosphotransferase | beta-D-Glucose + ATP -> H+ + ADP + beta-D-Glucose 6-phosphate | cytosol | 2.7.1.1, 2.7.1.2 | NODE_1_1130575_1129706 or NODE_11_149116_148235 or NODE_3_117934_118839 | -
D-glucose:ubiquinone oxidoreductase | beta-D-Glucose + Q -> Gluconolactone + QH2 | cytosol | 1.1.5.2 | NODE_1_861858_859549 or NODE_1_1416686_1414371 or NODE_5_306712_304325 | -
alpha-D-glucose-1-phosphate phosphohydrolase | H2O + Glucose-1-phosphate -> Phosphate + ALPHA-D-GLUCOSE | cytosol | 3.1.3.10 | NODE_35_65908_65312 | -
ATP:alpha-D-glucose 6-phosphotransferase | ATP + ALPHA-D-GLUCOSE -> H+ + ADP + 6-O-phosphonato-alpha-D-glucopyranose | cytosol | 2.7.1.1, 2.7.1.2 | NODE_1_1130575_1129706 or NODE_11_149116_148235 or NODE_3_117934_118839 | -
D-glucose:ubiquinone oxidoreductase | Q + ALPHA-D-GLUCOSE -> Gluconolactone + QH2 | cytosol | 1.1.5.2 | NODE_1_861858_859549 or NODE_1_1416686_1414371 or NODE_5_306712_304325 | -
D-Ribose 1,5-phosphomutase | Ribose 1-phosphate <-> alpha-D-Ribose 5-phosphate | cytosol | 5.4.2.7, 2.7.5.6 | NODE_1_293277_294629 or NODE_5_105363_106583 | -
alpha-D-glucose-1-phosphate phosphohydrolase | H2O + Glucose-1-phosphate -> Phosphate + (2R,3S,4R,5R)-2,3,4,5,6-pentahydroxyhexanal | cytosol | 3.1.3.10 | NODE_35_65908_65312 | -

Genes: NODE_1_1130575_1129706, NODE_11_149116_148235, NODE_3_117934_118839, NODE_35_65908_65312, NODE_1_293277_294629, NODE_5_105363_106583, NODE_1_861858_859549, NODE_1_1416686_1414371, NODE_5_306712_304325

Subsystem: glucose and glucose-1-phosphate degradation